One subsystem of . (ModelSEED/MicrobiomeNotebooks), a genome-scale metabolic model of Alistipes indistinctus YIT 12060: 6 reactions.
The model file names no subsystems; reactions are grouped by the subsystem or pathway that their identifiers have in BiGG, VMH, KEGG or MetaCyc, so a group may be only a fragment of its pathway.

1. rxn43971_c0, EC 4.2.3.153
   2 Glyceraldehyde3-phosphate -> (4-formyl-2-furyl)methyl phosphate + 2 H2O + Phosphate  (cytosol)

2. rxn47122_c0, EC 2.6.1.108
   L-Alanine + (4-formyl-2-furyl)methyl phosphate -> 2-methylamine-furan phosphate + Pyruvate  (cytosol)

3. rxn48557_c0, EC 2.7.4.31
   ATP + H+ + 2-methylamine-furan phosphate -> 5-(aminomethyl)-3-furanmethanol diphosphate + ADP  (cytosol)

4. rxn41725_c0, EC 2.5.1.131
   (2S)-2-azaniumyl-5-{[2-(4-hydroxyphenyl)ethyl]amino}-5-oxopentanoate + 5-(aminomethyl)-3-furanmethanol diphosphate -> PPi + H+ + (2S)-2-azaniumyl-5-{[2-(4-{[5-(azaniumylmethyl)furan-3-yl]methoxy}phenyl)ethyl]amino}-5-oxopentanoate  (cytosol)

5. rxn42902_c0
   (2S)-2-azaniumyl-5-{[2-(4-{[5-(azaniumylmethyl)furan-3-yl]methoxy}phenyl)ethyl]amino}-5-oxopentanoate + 2 L-Glutamate -> 2 H2O + methanofuran b  (cytosol)

6. rxn47516_c0, EC 6.3.4.24
   ATP + L-Glutamate + Tyramine -> (2S)-2-azaniumyl-5-{[2-(4-hydroxyphenyl)ethyl]amino}-5-oxopentanoate + ADP + Phosphate + H+  (cytosol)

Subsystem: methanofuran biosynthesis